A KEGG organism pathway
Organism: Rhizobium ruizarguesonis (Prokaryotes > Bacteria > Alphaproteobacteria > Rhizobium)
Genes are placed on KEGG's reference pathway by orthology. The organism may not use every step.

## Reaction sequence 1
1. D-Fructose 6-phosphate => D-Glucosamine 6-phosphate. L-Glutamine + D-Fructose 6-phosphate <=> L-Glutamate + D-Glucosamine 6-phosphate (R00768, EC 2.6.1.16). Catalysed by glutamine---fructose-6-phosphate transaminase (isomerizing): glmS (J3P73_12140), J3P73_23770, J3P73_26235, glmS (J3P73_35695).
2. D-Glucosamine 6-phosphate => alpha-D-Glucosamine 1-phosphate. alpha-D-Glucosamine 1-phosphate <=> D-Glucosamine 6-phosphate (R02060, EC 5.4.2.10). Catalysed by phosphoglucosamine mutase: J3P73_20470.
3. alpha-D-Glucosamine 1-phosphate => N-Acetyl-alpha-D-glucosamine 1-phosphate. Acetyl-CoA + alpha-D-Glucosamine 1-phosphate <=> CoA + N-Acetyl-alpha-D-glucosamine 1-phosphate (R05332, EC 2.3.1.157). Catalysed by bifunctional UDP-N-acetylglucosamine pyrophosphorylase / glucosamine-1-phosphate N-acetyltransferase: glmU (J3P73_12135).
4. N-Acetyl-alpha-D-glucosamine 1-phosphate => UDP-N-acetyl-alpha-D-glucosamine. UTP + N-Acetyl-alpha-D-glucosamine 1-phosphate <=> Diphosphate + UDP-N-acetyl-alpha-D-glucosamine (R00416, EC 2.7.7.23). Catalysed by bifunctional UDP-N-acetylglucosamine pyrophosphorylase / glucosamine-1-phosphate N-acetyltransferase: glmU.
5. UDP-N-acetyl-alpha-D-glucosamine => UDP-N-acetyl-3-(1-carboxyvinyl)-D-glucosamine. Phosphoenolpyruvate + UDP-N-acetyl-alpha-D-glucosamine <=> UDP-N-acetyl-3-(1-carboxyvinyl)-D-glucosamine + Orthophosphate (R00660, EC 2.5.1.7). Catalysed by UDP-N-acetylglucosamine 1-carboxyvinyltransferase: murA (J3P73_03655).
6. UDP-N-acetyl-3-(1-carboxyvinyl)-D-glucosamine => UDP-N-acetylmuramate. UDP-N-acetylmuramate + NAD+ <=> UDP-N-acetyl-3-(1-carboxyvinyl)-D-glucosamine + NADH + H+ (R03191, EC 1.3.1.98). Catalysed by UDP-N-acetylmuramate dehydrogenase: murB (J3P73_16885). Alternatively: UDP-N-acetylmuramate + NADP+ <=> UDP-N-acetyl-3-(1-carboxyvinyl)-D-glucosamine + NADPH + H+ (R03192, EC 1.3.1.98). Catalysed by UDP-N-acetylmuramate dehydrogenase: murB.

## Reaction sequence 2
1. D-Glucose 1-phosphate => dTDP-glucose. dTTP + D-Glucose 1-phosphate <=> Diphosphate + dTDP-glucose (R02328, EC 2.7.7.24). Catalysed by glucose-1-phosphate thymidylyltransferase: rfbA (J3P73_09080).
2. dTDP-glucose => dTDP-4-oxo-6-deoxy-D-glucose. dTDP-glucose <=> dTDP-4-oxo-6-deoxy-D-glucose + H2O (R06513, EC 4.2.1.46). Catalysed by dTDP-glucose 4,6-dehydratase: rfbB (J3P73_09090).
3. dTDP-4-oxo-6-deoxy-D-glucose <=> dTDP-4-dehydro-beta-L-rhamnose (R06514, EC 5.1.3.13). Catalysed by dTDP-4-dehydrorhamnose 3,5-epimerase: rfbC (J3P73_01480), rfbC (J3P73_09095).
4. dTDP-4-dehydro-beta-L-rhamnose => dTDP-L-rhamnose. dTDP-L-rhamnose + NADP+ <=> dTDP-4-dehydro-beta-L-rhamnose + NADPH + H+ (R02777, EC 1.1.1.133). Catalysed by dTDP-4-dehydrorhamnose reductase: rfbD (J3P73_09085).

## Reaction sequence 3
1. alpha-D-Glucose => alpha-D-Glucose 6-phosphate. ATP + alpha-D-Glucose <=> ADP + alpha-D-Glucose 6-phosphate (R01786, EC 2.7.1.2). Catalysed by glucokinase: J3P73_01155; glucokinase: J3P73_24665.
2. alpha-D-Glucose 6-phosphate => D-Glucose 1-phosphate. D-Glucose 1-phosphate <=> alpha-D-Glucose 6-phosphate (R00959, EC 5.4.2.2). Catalysed by phosphoglucomutase: J3P73_21290.
3. D-Glucose 1-phosphate => UDP-glucose. UTP + D-Glucose 1-phosphate <=> Diphosphate + UDP-glucose (R00289, EC 2.7.7.9). Catalysed by UTP--glucose-1-phosphate uridylyltransferase: galU (J3P73_21095).

## Reaction sequence 4
1. UDP-glucose => UDP-glucuronate. UDP-glucose + H2O + 2 NAD+ <=> UDP-glucuronate + 2 NADH + 2 H+ (R00286, EC 1.1.1.22). Catalysed by UDPglucose 6-dehydrogenase: J3P73_18895.
2. UDP-glucuronate => UDP-D-xylose. UDP-glucuronate <=> UDP-D-xylose + CO2 (R01384, EC 4.1.1.35). Catalysed by UDP-glucuronate decarboxylase: J3P73_00420, J3P73_03360, J3P73_18685, J3P73_32335.
3. UDP-D-xylose <=> UDP-L-arabinose. UDP-L-arabinose <=> UDP-D-xylose (R01473, EC 5.1.3.5). Catalysed by UDP-arabinose 4-epimerase: galE (J3P73_00425), galE (J3P73_03355).

## Reaction sequence 5
1. UDP-N-acetyl-alpha-D-glucosamine => UDP-2-acetamido-4-dehydro-2,6-dideoxyglucose. UDP-N-acetyl-alpha-D-glucosamine <=> UDP-2-acetamido-4-dehydro-2,6-dideoxyglucose + H2O (R10266, EC 4.2.1.135). Catalysed by UDP-N-acetylglucosamine 4,6-dehydratase: J3P73_33385.
2. UDP-2-acetamido-4-dehydro-2,6-dideoxyglucose => UDP-2-acetamido-2,6-dideoxy-alpha-D-glucose. UDP-2-acetamido-4-dehydro-2,6-dideoxyglucose + NADPH + H+ <=> UDP-2-acetamido-2,6-dideoxy-alpha-D-glucose + NADP+ (R12556, EC 1.1.1.426). Catalysed by UDP-N-acetyl-alpha-D-quinovosamine dehydrogenase: J3P73_16880. Alternatively: UDP-2-acetamido-4-dehydro-2,6-dideoxyglucose + NADH + H+ <=> UDP-2-acetamido-2,6-dideoxy-alpha-D-glucose + NAD+ (R12760, EC 1.1.1.426). Catalysed by UDP-N-acetyl-alpha-D-quinovosamine dehydrogenase: J3P73_16880.

## Reaction sequence 6
1. GDP-mannose => GDP-4-dehydro-6-deoxy-D-mannose. GDP-mannose <=> GDP-4-dehydro-6-deoxy-D-mannose + H2O (R00888, EC 4.2.1.47). Catalysed by GDPmannose 4,6-dehydratase: gmd (J3P73_04750), J3P73_04780, gmd (J3P73_32285).
2. GDP-4-dehydro-6-deoxy-D-mannose => GDP-L-fucose. GDP-L-fucose + NADP+ <=> GDP-4-dehydro-6-deoxy-D-mannose + NADPH + H+ (R05692, EC 1.1.1.271). Catalysed by GDP-L-fucose synthase: J3P73_04745, J3P73_32280.

## Reaction sequence 7 (genes listed for only part of it)
1. D-Ribulose 5-phosphate => D-Arabinose 5-phosphate. D-Arabinose 5-phosphate <=> D-Ribulose 5-phosphate (R01530, EC 5.3.1.13). Catalysed by arabinose-5-phosphate isomerase: J3P73_21080.
2. D-Arabinose 5-phosphate => 3-Deoxy-D-manno-octulosonate 8-phosphate. 3-Deoxy-D-manno-octulosonate 8-phosphate + Orthophosphate <=> Phosphoenolpyruvate + D-Arabinose 5-phosphate + H2O (R03254, EC 2.5.1.55). Catalysed by 2-dehydro-3-deoxyphosphooctonate aldolase (KDO 8-P synthase): kdsA (J3P73_11495).
3. 3-Deoxy-D-manno-octulosonate 8-phosphate => 3-Deoxy-D-manno-octulosonate. Reaction R03350. No gene is listed for this step.
4. 3-Deoxy-D-manno-octulosonate => CMP-3-deoxy-D-manno-octulosonate. CTP + 3-Deoxy-D-manno-octulosonate <=> Diphosphate + CMP-3-deoxy-D-manno-octulosonate (R03351, EC 2.7.7.38). Catalysed by 3-deoxy-manno-octulosonate cytidylyltransferase (CMP-KDO synthetase): J3P73_00955.

## Reaction sequence 8 (genes listed for only part of it)
1. D-Fructose 6-phosphate <=> D-Mannose 6-phosphate. Reaction R00772. No gene is listed for this step.
2. D-Mannose 6-phosphate => D-Mannose 1-phosphate. Reaction R01818. No gene is listed for this step.
3. D-Mannose 1-phosphate => GDP-mannose. GTP + D-Mannose 1-phosphate <=> Diphosphate + GDP-mannose (R00885, EC 2.7.7.13). Catalysed by mannose-1-phosphate guanylyltransferase: J3P73_18935.
4. GDP-mannose => GDP-4-dehydro-6-deoxy-D-mannose. Reaction R00888 (gmd, J3P73_04780), as in step 1 of reaction sequence 6.
5. GDP-4-dehydro-6-deoxy-D-mannose => GDP-4-amino-4,6-dideoxy-alpha-D-mannose. GDP-4-amino-4,6-dideoxy-alpha-D-mannose + 2-Oxoglutarate <=> GDP-4-dehydro-6-deoxy-D-mannose + L-Glutamate (R10460, EC 2.6.1.102). Catalysed by perosamine synthetase: J3P73_01470, J3P73_35435.

## Reaction sequence 9 (genes listed for only part of it)
1. 1,6-Anhydro-N-acetyl-beta-muramate => N-Acetylmuramic acid 6-phosphate. ATP + 1,6-Anhydro-N-acetyl-beta-muramate + H2O <=> ADP + N-Acetylmuramic acid 6-phosphate (R12755, EC 2.7.1.170). Catalysed by anhydro-N-acetylmuramic acid kinase: J3P73_13165.
2. N-Acetylmuramic acid 6-phosphate => N-Acetylmuramate. Reaction R11785. No gene is listed for this step.
3. N-Acetylmuramate => N-Acetylmuramic acid alpha-1-phosphate. N-Acetylmuramate + ATP <=> N-Acetylmuramic acid alpha-1-phosphate + ADP (R11024, EC 2.7.1.221). Catalysed by N-acetylmuramate 1-kinase: tsaE (J3P73_00150).
4. N-Acetylmuramic acid alpha-1-phosphate => UDP-N-acetylmuramate. N-Acetylmuramic acid alpha-1-phosphate + UTP <=> UDP-N-acetylmuramate + Diphosphate (R11025, EC 2.7.7.99). Catalysed by N-acetyl-alpha-D-muramate 1-phosphate uridylyltransferase: J3P73_00145.

## Reaction sequence 10 (genes listed for only part of it)
1. D-Glucose 1-phosphate => CDP-glucose. CTP + D-Glucose 1-phosphate <=> Diphosphate + CDP-glucose (R00956, EC 2.7.7.33). Catalysed by glucose-1-phosphate cytidylyltransferase: rfbF (J3P73_01495).
2. CDP-glucose => CDP-4-dehydro-6-deoxy-D-glucose. CDP-glucose <=> CDP-4-dehydro-6-deoxy-D-glucose + H2O (R02426, EC 4.2.1.45). Catalysed by CDP-glucose 4,6-dehydratase: rfbG (J3P73_01490).
3. CDP-4-dehydro-6-deoxy-D-glucose => CDP-4-dehydro-3,6-dideoxy-D-glucose. Reaction R03391 or R03392. No gene is listed for this step.
4. CDP-4-dehydro-3,6-dideoxy-D-glucose => CDP-abequose. Reaction R08711. No gene is listed for this step.

## Further reactions
* N-Acetyl-D-mannosamine 6-phosphate => N-Acetylneuraminate 9-phosphate. N-Acetylneuraminate 9-phosphate + Orthophosphate <=> N-Acetyl-D-mannosamine 6-phosphate + Phosphoenolpyruvate + H2O (R04435, EC 2.5.1.56, 2.5.1.57). Catalysed by sialic acid synthase: J3P73_04755.
* D-glycero-beta-D-manno-Heptose 1,7-bisphosphate => D-glycero-beta-D-manno-Heptose 1-phosphate. D-glycero-beta-D-manno-Heptose 1,7-bisphosphate + H2O <=> D-glycero-beta-D-manno-Heptose 1-phosphate + Orthophosphate (R05647, EC 3.1.3.82). Catalysed by D-glycero-D-manno-heptose 1,7-bisphosphate phosphatase: J3P73_36185.
* UDP-N-acetyl-alpha-D-glucosamine => UDP-N-acetyl-2-amino-2-deoxy-D-glucuronate. UDP-N-acetyl-alpha-D-glucosamine + 2 NAD+ + H2O <=> UDP-N-acetyl-2-amino-2-deoxy-D-glucuronate + 2 NADH + 2 H+ (R00421, EC 1.1.1.136). Catalysed by UDP-N-acetyl-D-glucosamine dehydrogenase: J3P73_28280.
* UDP-2-acetamido-3-amino-2,3-dideoxy-alpha-D-glucuronate => UDP-2,3-diacetamido-2,3-dideoxy-alpha-D-glucuronate. Acetyl-CoA + UDP-2-acetamido-3-amino-2,3-dideoxy-alpha-D-glucuronate <=> CoA + UDP-2,3-diacetamido-2,3-dideoxy-alpha-D-glucuronate (R10100, EC 2.3.1.201). Catalysed by UDP-2-acetamido-3-amino-2,3-dideoxy-glucuronate N-acetyltransferase: J3P73_32355.
* D-glycero-alpha-D-manno-Heptose 1,7-bisphosphate => D-glycero-alpha-D-manno-Heptose 1-phosphate. D-glycero-alpha-D-manno-Heptose 1,7-bisphosphate + H2O <=> D-glycero-alpha-D-manno-Heptose 1-phosphate + Orthophosphate (R09771, EC 3.1.3.83). Catalysed by D-glycero-D-manno-heptose 1,7-bisphosphate phosphatase: J3P73_36185.
* D-Mannose 6-phosphate => 3-Deoxy-D-glycero-D-galacto-non-2-ulopyranosonate 9-phosphate. Phosphoenolpyruvate + D-Mannose 6-phosphate + H2O <=> 3-Deoxy-D-glycero-D-galacto-non-2-ulopyranosonate 9-phosphate + Orthophosphate (R11439, EC 2.5.1.132). Catalysed by sialic acid synthase: J3P73_04755.
* N,N'-Diacetyllegionaminate => CMP-N,N'-diacetyllegionaminate. CTP + N,N'-Diacetyllegionaminate <=> CMP-N,N'-diacetyllegionaminate + Diphosphate (R10182, EC 2.7.7.82). Catalysed by CMP-N,N'-diacetyllegionaminic acid synthase: J3P73_04770.
* N-Acetyl-D-glucosamine => N-Acetyl-D-glucosamine 6-phosphate. ATP + N-Acetyl-D-glucosamine <=> ADP + N-Acetyl-D-glucosamine 6-phosphate (R01201, EC 2.7.1.59). Catalysed by N-acetylglucosamine kinase: J3P73_21835.
* UDP-glucuronate <=> UDP-D-galacturonate (R01385, EC 5.1.3.6). Catalysed by UDP-glucuronate 4-epimerase: J3P73_18950.
* UDP-glucose <=> UDP-alpha-D-galactose (R00291, EC 5.1.3.2). Catalysed by UDP-glucose 4-epimerase: galE (J3P73_03595), J3P73_20660, galE (J3P73_24060), J3P73_32375.
* D-Glucose 1-phosphate => ADP-glucose. ATP + D-Glucose 1-phosphate <=> Diphosphate + ADP-glucose (R00948, EC 2.7.7.27). Catalysed by glucose-1-phosphate adenylyltransferase: glgC (J3P73_21280).
* alpha-D-Glucose 6-phosphate <=> D-Fructose 6-phosphate (R13199, EC 5.3.1.9). Catalysed by glucose-6-phosphate isomerase: pgi (J3P73_02875).
* UDP-glucose => UDP-6-sulfoquinovose. UDP-glucose + Sulfite <=> UDP-6-sulfoquinovose + H2O (R05775, EC 3.13.1.1). Catalysed by UDP-sulfoquinovose synthase: J3P73_20525.
* N-Acetyl-D-glucosamine => N-Acetyl-alpha-D-glucosamine 1-phosphate. N-Acetyl-D-glucosamine + ATP <=> N-Acetyl-alpha-D-glucosamine 1-phosphate + ADP (R08968, EC 2.7.1.162, 2.7.1.-). Catalysed by N-acetylmuramate 1-kinase: tsaE.
* D-Fructose => D-Fructose 6-phosphate. ATP + D-Fructose <=> ADP + D-Fructose 6-phosphate (R00760, EC 2.7.1.4). Catalysed by fructokinase: J3P73_02855.

The pathway described above: Biosynthesis of nucleotide sugars - Rhizobium ruizarguesonis
KEGG pathway rrg01250
Class: Pathway map

## Modules complete in this genome
* UDP-Glc biosynthesis, Glc => UDP-Glc (M00549)
* dTDP-L-Rha biosynthesis, Glc-1P => dTDP-L-Rha (M00793)
* UDP-GlcNAc biosynthesis, prokaryotes, Fru-6P => UDP-GlcNAc (M00909)
* UDP-MurNAc biosynthesis, Fru-6P => UDP-MurNAc (M00995)
* GDP-L-Fuc biosynthesis, GDP-Man => GDP-L-Fuc (M01016)
* UDP-Xyl/L-Ara biosynthesis, UDP-Glc => UDP-Xyl => UDP-L-Ala (M00997)
* UDP-GlcA/GalA biosynthesis, UDP-Glc => UDP-GlcA => UDP-GalA (M00999)
* UDP-QuiNAc biosynthesis, UDP-GlcNAc => UDP-QuiNAc (M01009)
